tiso_1.0 (Aluriak/PowerGrASP-1): Reactions with no subsystem (part 6 of 7)
Organism: an organism or community that the file does not name
1597 reactions.

- metacyc:ASCORBATE + metacyc:CPD1F-133 + metacyc:PROTON -> metacyc:WATER + metacyc:CPD1F-131 + metacyc:L-DEHYDRO-ASCORBATE in the cell. metacyc:RXN-7984, no gene assigned.
- metacyc:CPD-1108 + metacyc:WATER -> metacyc:DIACYLGLYCEROL + metacyc:PROTON + metacyc:INOSITOL-1-4-BISPHOSPHATE in the cell. metacyc:RXN-13334, no gene assigned.
- metacyc:NADH-P-OR-NOP + metacyc:PROTON + metacyc:HYDROXY-METHYL-BUTENYL-DIP -> metacyc:NAD-P-OR-NOP + metacyc:CPD-4211 + metacyc:WATER in the cell. metacyc:RXN0-884, no gene assigned.
- metacyc:CPD-4211 + metacyc:CPD-7109 -> metacyc:CPD-7105 + metacyc:PPI in the cell. metacyc:RXN-7810, no gene assigned.
- metacyc:4-PRENYLPHLORISOBUTYROPHENONE + metacyc:CPD-4211 -> metacyc:CPD-7107 + metacyc:PPI in the cell. metacyc:RXN-7813, no gene assigned.
- metacyc:CPD-67 + metacyc:WATER -> metacyc:GLYCOLLATE + metacyc:Pi in the cell. metacyc:GPH-RXN, no gene assigned.
- metacyc:WATER + metacyc:D-MYO-INOSITOL-1-MONOPHOSPHATE -> metacyc:Pi + metacyc:MYO-INOSITOL in the cell. metacyc:RXN0-5408, no gene assigned.
- metacyc:CPD-576 + metacyc:WATER -> metacyc:Carboxylates + metacyc:L-ASPARTATE in the cell. metacyc:ASPARTOACYLASE-RXN, no gene assigned.
- metacyc:L-ASPARTATE <-> metacyc:CPD-302 in the cell. metacyc:ASPARTATE-RACEMASE-RXN, no gene assigned.
- metacyc:ATP + metacyc:GLN + metacyc:WATER + metacyc:L-ASPARTATE -> metacyc:PROTON + metacyc:PPI + metacyc:AMP + metacyc:ASN + metacyc:GLT in the cell. metacyc:ASNSYNB-RXN, no gene assigned.
- 2 metacyc:FERROCYTOCHROME-B5 + 2 metacyc:PROTON + metacyc:OXYGEN-MOLECULE + metacyc:CPD-17351 -> 2 metacyc:FERRICYTOCHROME-B5 + 2 metacyc:WATER + metacyc:CPD-17283 in the cell. metacyc:RXN-16099, no gene assigned.
- metacyc:INDOLEYL-CPD + 2 metacyc:WATER -> metacyc:INDOLE ACETATE AUXIN + metacyc:AMMONIUM in the cell. metacyc:RXN-1404, no gene assigned.
- metacyc:CPD-504 + metacyc:WATER -> metacyc:Fatty-Acids + metacyc:GLYCEROL + metacyc:PROTON in the cell. metacyc:3.1.1.23-RXN, no gene assigned.
- metacyc:PROTON + metacyc:NADPH + metacyc:2-KETOGLUTARATE + metacyc:GLN -> 2 metacyc:GLT + metacyc:NADP in the cell. metacyc:GLUTAMATESYN-RXN, no gene assigned.
- metacyc:CHLOROPHYLLIDE-A + 3 metacyc:PROTON + 2 metacyc:NADPH + 2 metacyc:OXYGEN-MOLECULE -> metacyc:CPD-7014 + 2 metacyc:NADP + 3 metacyc:WATER in the cell. metacyc:RXN-13398, no gene assigned.
- metacyc:WATER + metacyc:All-trans-Retinyl-Esters -> metacyc:Long-Chain-Fatty-Acids + metacyc:PROTON + metacyc:CPD-13524 in the cell. metacyc:RXN-12575, no gene assigned.
- 2 metacyc:NADH-P-OR-NOP + metacyc:CPD1F-130 + 2 metacyc:OXYGEN-MOLECULE + 2 metacyc:PROTON -> 2 metacyc:NAD-P-OR-NOP + metacyc:CPD1F-133 + 2 metacyc:WATER in the cell. metacyc:RXN-13193, no gene assigned.
- 2 metacyc:WATER + metacyc:DATP -> 2 metacyc:PROTON + 2 metacyc:Pi + metacyc:DAMP in the cell. metacyc:RXN-14195, no gene assigned.
- metacyc:PROTON + metacyc:NADPH + metacyc:CPD-10260 -> metacyc:NADP + metacyc:CPD-10261 in the cell. metacyc:RXN-9544, no gene assigned.
- metacyc:Mannosyl9-Nacetylglucosaminyl2 + metacyc:WATER -> metacyc:MANNOSE + metacyc:Mannosyl8-Nacetylglucosaminyl2 in the cell. metacyc:3.2.1.113-RXN, no gene assigned.
- metacyc:WATER + metacyc:CPD-11690 -> metacyc:PROTON + metacyc:OLEATE-CPD + metacyc:GLYCEROL in the cell. metacyc:RXN-15089, no gene assigned.
- metacyc:WATER + metacyc:ADENOSINE -> metacyc:ADENINE + metacyc:D-Ribofuranose in the cell. metacyc:ADENOSINE-NUCLEOSIDASE-RXN, no gene assigned.
- metacyc:WATER + metacyc:PHOSPHATIDYLCHOLINE -> metacyc:Long-Chain-Fatty-Acids + metacyc:PROTON + metacyc:2-Lysophosphatidylcholines in the cell. metacyc:PHOSPHOLIPASE-A2-RXN, no gene assigned.
- metacyc:Sterols + metacyc:PHOSPHATIDYLCHOLINE <-> metacyc:Steryl-Esters + metacyc:2-Lysophosphatidylcholines in the cell. metacyc:2.3.1.43-RXN, no gene assigned.
- metacyc:2-Lysophosphatidylcholines + metacyc:WATER -> metacyc:Carboxylates + metacyc:PROTON + metacyc:L-1-GLYCERO-PHOSPHORYLCHOLINE in the cell. metacyc:LYSOPHOSPHOLIPASE-RXN, no gene assigned.
- metacyc:WATER + metacyc:N-Acylated-Aliphatic-Amino-Acids <-> metacyc:Aliphatic-L-Amino-Acids + metacyc:Carboxylates in the cell. metacyc:AMINOACYLASE-RXN, no gene assigned.
- metacyc:WATER + metacyc:CPD-6746 -> metacyc:Pi + metacyc:MYO-INOSITOL in the cell. metacyc:RXN-7253, no gene assigned.
- metacyc:POLYPEPTIDE + metacyc:WATER -> 2 metacyc:POLYPEPTIDE in the cell. metacyc:RXN0-3182, no gene assigned.
- metacyc:WATER + metacyc:POLYPEPTIDE -> metacyc:TRIPEPTIDES + metacyc:Peptides-holder in the cell. metacyc:3.4.14.9-RXN, no gene assigned.
- metacyc:POLYPEPTIDE + metacyc:WATER -> metacyc:L-Amino-Acids + metacyc:POLYPEPTIDE in the cell. metacyc:3.4.11.2-RXN, no gene assigned.
- metacyc:WATER + metacyc:ADP-SUGARS -> metacyc:Alpha-D-aldose-1-phosphates + metacyc:AMP in the cell. metacyc:ADPSUGPPHOSPHAT-RXN, no gene assigned.
- metacyc:CPD-13717 + metacyc:WATER -> metacyc:AMMONIUM + metacyc:PYRUVATE + metacyc:SELENOHOMOCYSTEINE in the cell. metacyc:RXN-12729, no gene assigned.
- metacyc:WATER + metacyc:CPD0-2351 -> metacyc:CPD0-2354 + metacyc:Ribonucleoside-Monophosphates in the cell. metacyc:RXN0-4222, no gene assigned.
- 2 metacyc:WATER + metacyc:ATP -> 2 metacyc:PROTON + metacyc:AMP + 2 metacyc:Pi in the cell. metacyc:APYRASE-RXN, no gene assigned.
- metacyc:WATER + metacyc:CPD-14386 <-> metacyc:CPD-14387 in the cell. metacyc:RXN-13421, no gene assigned.
- metacyc:DIHYDRONEOPTERIN-P + metacyc:WATER -> metacyc:DIHYDRO-NEO-PTERIN + metacyc:Pi in the cell. metacyc:DIHYDRONEOPTERIN-MONO-P-DEPHOS-RXN, no gene assigned.
- metacyc:DIHYDRO-NEO-PTERIN <-> metacyc:GLYCOLALDEHYDE + metacyc:AMINO-OH-HYDROXYMETHYL-DIHYDROPTERIDINE in the cell. metacyc:H2NEOPTERINALDOL-RXN, no gene assigned.
- metacyc:CPD-11770 <-> metacyc:GLYCOLALDEHYDE + metacyc:AMINO-OH-HYDROXYMETHYL-DIHYDROPTERIDINE in the cell. metacyc:RXN-10857, no gene assigned.
- metacyc:ATP + metacyc:AMINO-OH-HYDROXYMETHYL-DIHYDROPTERIDINE -> metacyc:DIHYDROPTERIN-CH2OH-PP + metacyc:AMP + metacyc:PROTON in the cell. metacyc:H2PTERIDINEPYROPHOSPHOKIN-RXN, no gene assigned.
- metacyc:P-AMINO-BENZOATE + metacyc:DIHYDROPTERIN-CH2OH-PP -> metacyc:PPI + metacyc:7-8-DIHYDROPTEROATE in the cell. metacyc:H2PTEROATESYNTH-RXN, no gene assigned.
- metacyc:General-Protein-Substrates + metacyc:WATER -> metacyc:Peptides-holder in the cell. metacyc:3.4.21.53-RXN, no gene assigned.
- metacyc:Beta-D-Glucuronides + metacyc:WATER -> metacyc:Alcohols + metacyc:D-Glucopyranuronate in the cell. metacyc:BETA-GLUCURONID-RXN, no gene assigned.
- metacyc:ATP + metacyc:D-Glucopyranuronate -> metacyc:PROTON + metacyc:ADP + metacyc:CPD-510 in the cell. metacyc:GLUCURONOKINASE-RXN, no gene assigned.
- metacyc:4S-limonene-1-2-epoxides + metacyc:WATER -> metacyc:CPD-10055 in the cell. metacyc:RXN-9413, no gene assigned.
- metacyc:CPD-14596 + metacyc:WATER -> metacyc:GLC + metacyc:CPD-10277 in the cell. metacyc:RXN-13603, no gene assigned.
- metacyc:4-FUMARYL-ACETOACETATE + metacyc:WATER -> metacyc:PROTON + metacyc:FUM + metacyc:3-KETOBUTYRATE in the cell. metacyc:FUMARYLACETOACETASE-RXN, no gene assigned.
- metacyc:WATER + metacyc:SCOPOLIN -> metacyc:SCOPOLETIN + metacyc:GLC in the cell. metacyc:RXN-14179, no gene assigned.
- metacyc:O-Acyl-L-Carnitines + metacyc:WATER -> metacyc:Fatty-Acids + metacyc:CARNITINE in the cell. metacyc:ACYLCARNITINE-HYDROLASE-RXN, no gene assigned.
- metacyc:DCTP + metacyc:WATER -> metacyc:PROTON + metacyc:Pi + metacyc:DCDP in the cell. metacyc:RXN-14216, no gene assigned.
- metacyc:WATER + metacyc:CPD-8892 -> metacyc:6Z8E10E14Z-5S12R-512-DIHYDROXYI in the cell. metacyc:LEUKOTRIENE-A4-HYDROLASE-RXN, no gene assigned.
- metacyc:METHYLENETETRAHYDROMETHANOPTERIN + metacyc:2-KETO-ISOVALERATE + metacyc:WATER -> metacyc:THMPT + metacyc:2-DEHYDROPANTOATE in the cell. metacyc:RXN-15635, no gene assigned.
- metacyc:METHYLENE-THF-GLU-N + metacyc:WATER + metacyc:2-KETO-ISOVALERATE <-> metacyc:2-DEHYDROPANTOATE + metacyc:THF-GLU-N in the cell. metacyc:3-CH3-2-OXOBUTANOATE-OH-CH3-XFER-RXN, no gene assigned.
- metacyc:WATER + metacyc:CTP -> metacyc:PROTON + metacyc:PPI + metacyc:CMP in the cell. metacyc:RXN0-383, no gene assigned.
- metacyc:WATER + metacyc:Purine-Ribonucleosides -> metacyc:Purine-Bases + metacyc:D-Ribofuranose in the cell. metacyc:PURINE-NUCLEOSIDASE-RXN, no gene assigned.
- metacyc:Protein-With-N-Terminal-Met + metacyc:WATER -> metacyc:PROTON + metacyc:Peptides-holder + metacyc:MET in the cell. metacyc:3.4.11.18-RXN, no gene assigned.
- metacyc:WATER + metacyc:S-LACTOYL-GLUTATHIONE -> metacyc:GLUTATHIONE + metacyc:D-LACTATE + metacyc:PROTON in the cell. metacyc:GLYOXII-RXN, no gene assigned.
- metacyc:GLUTATHIONE + metacyc:Poly-Gamma-Glutamylcysteine-Glycines -> metacyc:GLY + metacyc:Poly-Gamma-Glutamylcysteine-Glycines in the cell. metacyc:2.3.2.15-RXN, no gene assigned.
- metacyc:GLY + metacyc:CPD-207 -> metacyc:PROTON + metacyc:CPD-11715 + metacyc:CO-A in the cell. metacyc:RXN-10821, no gene assigned.
- metacyc:CPD-9699 + metacyc:GLUTATHIONE -> metacyc:CPD-9700 + metacyc:CYS-GLY in the cell. metacyc:RXN-9157, no gene assigned.
- metacyc:CPD-10806 + metacyc:GLUTATHIONE -> metacyc:CPD-14704 in the cell. metacyc:RXN-13673, no gene assigned.
- metacyc:RX + metacyc:GLUTATHIONE -> metacyc:HX + metacyc:S-Substituted-Glutathione in the cell. metacyc:GSHTRAN-RXN, no gene assigned.
- metacyc:S-LACTOYL-GLUTATHIONE <-> metacyc:METHYL-GLYOXAL + metacyc:GLUTATHIONE in the cell. metacyc:GLYOXI-RXN, no gene assigned.
- metacyc:LUTEOLIN-7-O-BETA-D-GLUCURONIDE + metacyc:WATER -> metacyc:PROTON + metacyc:CPD-12521 + metacyc:5734-TETRAHYDROXYFLAVONE in the cell. metacyc:RXN-15291, no gene assigned.
- metacyc:WATER + metacyc:CPD-13376 -> metacyc:GALACTOSE + metacyc:CPD-13375 in the cell. metacyc:RXN-12398, no gene assigned.
- metacyc:WATER + metacyc:ACRYLONITRILE -> metacyc:ACRYLAMIDE in the cell. metacyc:R310-RXN, no gene assigned.
- metacyc:CPD-11529 + metacyc:WATER -> metacyc:PROTON + metacyc:CPD-731 + metacyc:CO-A in the cell. metacyc:RXN-10708, no gene assigned.
- metacyc:Long-Chain-Polyphosphate + metacyc:WATER -> metacyc:Long-Chain-Polyphosphate + metacyc:Pi in the cell. metacyc:EXOPOLYPHOSPHATASE-RXN, no gene assigned.
- metacyc:WATER + metacyc:CPD-14736 -> metacyc:PROTON + metacyc:ANTHRANILATE + metacyc:L-ALPHA-ALANINE in the cell. metacyc:KYNURENINASE-RXN, no gene assigned.
- metacyc:CYS + metacyc:Sulfur-Carrier-Proteins-ThiI <-> metacyc:L-ALPHA-ALANINE + metacyc:Sulfurylated-ThiI in the cell. metacyc:RXN-9787, no gene assigned.
- metacyc:Orthophosphoric-Monoesters + metacyc:WATER -> metacyc:Pi + metacyc:Alcohols in the cell. metacyc:ACID-PHOSPHATASE-RXN, no gene assigned.
- metacyc:PROTOPORPHYRIN_IX + metacyc:MG+2 + metacyc:WATER + metacyc:ATP -> metacyc:MG-PROTOPORPHYRIN + 3 metacyc:PROTON + metacyc:ADP + metacyc:Pi in the cell. metacyc:RXN1F-20, no gene assigned.
- metacyc:MG-PROTOPORPHYRIN + metacyc:S-ADENOSYLMETHIONINE -> metacyc:ADENOSYL-HOMO-CYS + metacyc:MG-PROTOPORPHYRIN-MONOMETHYL-ESTER in the cell. metacyc:RXN-MG-PROTOPORPHYRIN-METHYLESTER-SYN, no gene assigned.
- 2 metacyc:WATER + metacyc:GTP -> 2 metacyc:PROTON + 2 metacyc:Pi + metacyc:GMP in the cell. metacyc:RXN-14201, no gene assigned.
- metacyc:DUTP + metacyc:WATER -> metacyc:PROTON + metacyc:Pi + metacyc:DUDP in the cell. metacyc:RXN-14219, no gene assigned.
- metacyc:ATP + metacyc:DUDP -> metacyc:DUTP + metacyc:ADP in the cell. metacyc:DUDPKIN-RXN, no gene assigned.
- metacyc:WATER + metacyc:DUTP -> metacyc:PROTON + metacyc:DUMP + metacyc:PPI in the cell. metacyc:DUTP-PYROP-RXN, no gene assigned.
- metacyc:Sialyloligosaccharides + metacyc:WATER -> metacyc:N-ACETYLNEURAMINATE + metacyc:Oligosaccharides in the cell. metacyc:3.2.1.18-RXN, no gene assigned.
- metacyc:WATER + metacyc:3-HYDROXY-ISOBUTYRYL-COA -> metacyc:3-HYDROXY-ISOBUTYRATE + metacyc:PROTON + metacyc:CO-A in the cell. metacyc:RXN-13721, no gene assigned.
- metacyc:L-GULONO-1-4-LACTONE + metacyc:WATER -> metacyc:PROTON + metacyc:L-GULONATE in the cell. metacyc:RXN-8783, no gene assigned.
- metacyc:Myo-inositol-monophosphates + metacyc:WATER -> metacyc:Pi + metacyc:MYO-INOSITOL in the cell. metacyc:RXN-10949, no gene assigned.
- metacyc:WATER + metacyc:MANNITOL-1P -> metacyc:Pi + metacyc:MANNITOL in the cell. metacyc:MANNITOL-1-PHOSPHATASE-RXN, no gene assigned.
- metacyc:Alkylated-DNAs + metacyc:WATER -> metacyc:Alkylated-Bases + metacyc:DNA-N in the cell. metacyc:3.2.2.21-RXN, no gene assigned.
- metacyc:DNA-N + metacyc:DEOXYNUCLEOTIDESM + metacyc:ATP -> metacyc:DEOXYNUCLEOTIDESM + metacyc:PPI + metacyc:AMP in the cell. metacyc:DNA-LIGASE-ATP-RXN, no gene assigned.
- metacyc:WATER + metacyc:TREHALOSE-6P -> metacyc:TREHALOSE + metacyc:Pi in the cell. metacyc:TREHALOSEPHOSPHA-RXN, no gene assigned.
- metacyc:General-Protein-Substrates + metacyc:WATER -> metacyc:Peptides-holder in the cell. metacyc:3.4.21.4-RXN, no gene assigned.
- metacyc:3-CYANOPYRIDINE + metacyc:WATER -> metacyc:NIACINAMIDE in the cell. metacyc:R313-RXN, no gene assigned.
- metacyc:Aliphatic-Amides <-> metacyc:WATER + metacyc:Nitriles in the cell. metacyc:NITRILE-HYDRATASE-RXN, no gene assigned.
- metacyc:WATER + metacyc:CPD-10546 -> metacyc:PROTON + metacyc:METOH + metacyc:INDOLE ACETATE AUXIN in the cell. metacyc:RXN-10711, no gene assigned.
- metacyc:ACETYLCHOLINE + metacyc:WATER -> metacyc:PROTON + metacyc:ACET + metacyc:CHOLINE in the cell. metacyc:ACETYLCHOLINESTERASE-RXN, no gene assigned.
- metacyc:CHOLINE + metacyc:ATP -> metacyc:PROTON + metacyc:ADP + metacyc:PHOSPHORYL-CHOLINE in the cell. metacyc:CHOLINE-KINASE-RXN, no gene assigned.
- metacyc:CHOLINE + metacyc:1-O-SINAPOYL-BETA-D-GLUCOSE -> metacyc:O-SINAPOYLCHOLINE + metacyc:GLC in the cell. metacyc:2.3.1.91-RXN, no gene assigned.
- metacyc:CHOLINE + metacyc:Acceptor <-> metacyc:BETAINE_ALDEHYDE + metacyc:Donor-H2 in the cell. metacyc:CHD-RXN, no gene assigned.
- metacyc:Donor-H2 + metacyc:L-THYROXINE -> metacyc:Acceptor + metacyc:PROTON + metacyc:LIOTHYRONINE + metacyc:CPD-387 in the cell. metacyc:THYROXINE-DEIODINASE-RXN, no gene assigned.
- metacyc:LIOTHYRONINE + metacyc:UDP-GLUCURONATE -> metacyc:PROTON + metacyc:CPD-11400 + metacyc:UDP in the cell. metacyc:RXN-10607, no gene assigned.
- metacyc:LIOTHYRONINE + metacyc:UDP-GLUCURONATE -> metacyc:PROTON + metacyc:CPD-11402 + metacyc:UDP in the cell. metacyc:RXN-10609, no gene assigned.
- metacyc:CPD1F-98 + metacyc:Acceptor -> metacyc:NEUROSPORENE + metacyc:Donor-H2 in the cell. metacyc:RXN-8022, no gene assigned.
- metacyc:NEUROSPORENE <-> metacyc:CPD-7422 in the cell. metacyc:RXN-8040, no gene assigned.
- metacyc:NEUROSPORENE <-> metacyc:CPD-7419 in the cell. metacyc:RXN-8038, no gene assigned.
- metacyc:Donor-H2 + metacyc:BENZENE-NO2 + metacyc:OXYGEN-MOLECULE -> metacyc:Acceptor + metacyc:PROTON + metacyc:CATECHOL + metacyc:NITRITE in the cell. metacyc:RXN-3661, no gene assigned.
- metacyc:CPD-7408 + metacyc:Acceptor -> metacyc:CPD1F-98 + metacyc:Donor-H2 in the cell. metacyc:RXN-8024, no gene assigned.
- metacyc:CPD-342 + metacyc:Acceptor <-> metacyc:ANDROST4ENE + metacyc:Donor-H2 in the cell. metacyc:RXN-12124, no gene assigned.
- metacyc:Donor-H2 + metacyc:OXYGEN-MOLECULE + metacyc:CPD1F-129 <-> metacyc:Acceptor + metacyc:CPD-14386 + metacyc:WATER in the cell. metacyc:RXN-13420, no gene assigned.
- metacyc:General-Protein-Substrates + metacyc:WATER -> metacyc:Peptides-holder in the cell. metacyc:3.4.24.11-RXN, no gene assigned.
- metacyc:WATER + metacyc:Acyl-Phosphates -> metacyc:Carboxylates + metacyc:Pi + metacyc:PROTON in the cell. metacyc:ACYLPHOSPHATASE-RXN, no gene assigned.
- metacyc:PYRIDOXAMINE-5P + metacyc:OXYGEN-MOLECULE + metacyc:WATER -> metacyc:PYRIDOXAL_PHOSPHATE + metacyc:HYDROGEN-PEROXIDE + metacyc:AMMONIUM in the cell. metacyc:PMPOXI-RXN, no gene assigned.
- 3 metacyc:WATER + 2 metacyc:CPD-12310 -> metacyc:UNDECAPRENYL-DIPHOSPHATE + metacyc:PROTON + metacyc:CPD-12311 + 4 metacyc:D-ALANINE in the cell. metacyc:RXN-11351, no gene assigned.
- metacyc:WATER + metacyc:CPD-6702 -> metacyc:Pi + metacyc:MYO-INOSITOL in the cell. metacyc:RXN-10954, no gene assigned.
- metacyc:WATER + metacyc:O-SUCCINYL-L-HOMOSERINE -> metacyc:PROTON + metacyc:AMMONIUM + metacyc:SUC + metacyc:2-OXOBUTANOATE in the cell. metacyc:METBALT-RXN, no gene assigned.
- metacyc:WATER + metacyc:GTP -> metacyc:PROTON + metacyc:GDP + metacyc:Pi in the cell. metacyc:RXN0-5462, no gene assigned.
- metacyc:WATER + metacyc:ATP -> metacyc:PROTON + metacyc:ADP + metacyc:Pi in the cell. metacyc:RXN-11109, no gene assigned.
- metacyc:WATER + metacyc:CPD-10608 -> metacyc:PROTON + metacyc:CPD-294 in the cell. metacyc:RXN-9868, no gene assigned.
- metacyc:WATER + metacyc:CPDQT-4 -> metacyc:Pi + metacyc:L-Galactopyranose in the cell. metacyc:RXNQT-4142, no gene assigned.
- metacyc:L-Galactopyranose + metacyc:NAD -> metacyc:PROTON + metacyc:NADH + metacyc:CPD-330 in the cell. metacyc:RXN-1884, no gene assigned.
- 2 metacyc:Cytochromes-C-Oxidized + metacyc:CPD-330 -> 2 metacyc:Cytochromes-C-Reduced + 3 metacyc:PROTON + metacyc:ASCORBATE in the cell. metacyc:GALACTONOLACTONE-DEHYDROGENASE-RXN, no gene assigned.
- metacyc:Peptide-C-terminal-Glycines + metacyc:OXYGEN-MOLECULE + metacyc:ASCORBATE -> metacyc:CPD-8528 + metacyc:WATER + metacyc:L-DEHYDRO-ASCORBATE in the cell. metacyc:PEPTIDYLGLYCINE-MONOOXYGENASE-RXN, no gene assigned.
- metacyc:WATER + metacyc:RNA-Holder -> metacyc:3-Prime-Ribonucleoside-Monophosphates + metacyc:3-phosphooligonucleotides in the cell. metacyc:3.1.27.1-RXN, no gene assigned.
- metacyc:Cyclic-3-5-Nucleoside-Monophosphates + metacyc:WATER -> metacyc:Nucleoside-Monophosphates + metacyc:PROTON in the cell. metacyc:3.1.4.17-RXN, no gene assigned.
- metacyc:XTP + metacyc:WATER -> metacyc:PROTON + metacyc:XANTHOSINE-5-PHOSPHATE + metacyc:PPI in the cell. metacyc:RXN0-1603, no gene assigned.
- metacyc:Heparan-sulfate-L-IdoA-2S + metacyc:WATER -> metacyc:PROTON + metacyc:SULFATE + metacyc:Heparan-sulfate-L-iduronate in the cell. metacyc:3.1.6.13-RXN, no gene assigned.
- 2 metacyc:WATER + metacyc:CTP -> 2 metacyc:PROTON + 2 metacyc:Pi + metacyc:CMP in the cell. metacyc:RXN-12200, no gene assigned.
- metacyc:WATER + metacyc:CPD-14705 -> metacyc:CPD-14706 + metacyc:GLY in the cell. metacyc:RXN-13677, no gene assigned.
- metacyc:NICOTINATE_NUCLEOTIDE + metacyc:WATER -> metacyc:Pi + metacyc:CPD-8259 in the cell. metacyc:RXN-14227, no gene assigned.
- metacyc:CPD-8259 + metacyc:ATP -> metacyc:PROTON + metacyc:ADP + metacyc:NICOTINATE_NUCLEOTIDE in the cell. metacyc:RXN-8443, no gene assigned.
- metacyc:Lichenin + metacyc:WATER -> metacyc:Short-glucans in the cell. metacyc:3.2.1.73-RXN, no gene assigned.
- metacyc:WATER + metacyc:Orthophosphoric-Monoesters -> metacyc:Pi + metacyc:Alcohols in the cell. metacyc:ALKAPHOSPHA-RXN, no gene assigned.
- metacyc:WATER + metacyc:ADENOSYL-P4 -> 2 metacyc:ADP + 2 metacyc:PROTON in the cell. metacyc:3.6.1.41-RXN, no gene assigned.
- metacyc:4R-Limonene-1-2-epoxides + metacyc:WATER -> metacyc:CPD-8222 in the cell. metacyc:3.3.2.8-RXN, no gene assigned.
- metacyc:WATER + metacyc:CPD-10139 <-> metacyc:CPD-8222 in the cell. metacyc:RXN-9464, no gene assigned.
- metacyc:CPD-12173 <-> metacyc:WATER + metacyc:METHACRYLYL-COA in the cell. metacyc:METHYLACYLYLCOA-HYDROXY-RXN, no gene assigned.
- metacyc:WATER + metacyc:DIHYDRONEOPTERIN-P3 -> metacyc:DIHYDRONEOPTERIN-P + metacyc:PPI + metacyc:PROTON in the cell. metacyc:H2NEOPTERINP3PYROPHOSPHOHYDRO-RXN, no gene assigned.
- metacyc:WATER + metacyc:GDP-TP -> metacyc:PROTON + metacyc:PPI + metacyc:GTP in the cell. metacyc:RXN0-6427, no gene assigned.
- metacyc:ATP + metacyc:GTP -> metacyc:AMP + metacyc:GDP-TP in the cell. metacyc:GTPPYPHOSKIN-RXN, no gene assigned.
- metacyc:WATER + metacyc:GTP -> metacyc:PROTON + metacyc:PPI + metacyc:GMP in the cell. metacyc:RXN-14140, no gene assigned.
- metacyc:OXYGEN-MOLECULE + metacyc:TYRAMINE + metacyc:WATER -> metacyc:AMMONIUM + metacyc:HYDROGEN-PEROXIDE + metacyc:HYDRPHENYLAC-CPD in the cell. metacyc:RXN-5821, no gene assigned.
- metacyc:WATER + metacyc:4-CARBOXYMETHYLENEBUT-2-EN-4-OLIDE -> metacyc:PROTON + metacyc:CPD-294 in the cell. metacyc:CARBOXYMETHYLENEBUTENOLIDASE-RXN, no gene assigned.
- metacyc:WATER + metacyc:CHOCOLA_A -> metacyc:Retinols + metacyc:PALMITATE + metacyc:PROTON in the cell. metacyc:RETINYL-PALMITATE-ESTERASE-RXN, no gene assigned.
- metacyc:WATER + metacyc:L-1-PHOSPHATIDYL-GLYCEROL-P -> metacyc:L-1-PHOSPHATIDYL-GLYCEROL + metacyc:Pi in the cell. metacyc:PGPPHOSPHA-RXN, no gene assigned.
- metacyc:WATER + metacyc:ACYL-COA -> metacyc:Carboxylates + metacyc:CO-A + metacyc:PROTON in the cell. metacyc:ACYL-COA-HYDROLASE-RXN, no gene assigned.
- metacyc:CPD0-1812 + metacyc:WATER -> metacyc:PROTON + metacyc:OLEATE-CPD + metacyc:GLYCEROL in the cell. metacyc:RXN-15088, no gene assigned.
- metacyc:WATER + metacyc:L-PHOSPHATIDATE -> metacyc:DIACYLGLYCEROL + metacyc:Pi in the cell. metacyc:PHOSPHATIDATE-PHOSPHATASE-RXN, no gene assigned.
- metacyc:DIACYLGLYCEROL + metacyc:UDP-SULFOQUINOVOSE -> metacyc:SULFOQUINOVOSYLDIACYLGLYCEROL + metacyc:PROTON + metacyc:UDP in the cell. metacyc:RXN-1224, no gene assigned.
- metacyc:S-ADENOSYLMETHIONINE + metacyc:DIACYLGLYCEROL -> metacyc:Diacylglycerolhomoserines + metacyc:PROTON + metacyc:5-METHYLTHIOADENOSINE in the cell. metacyc:RXN-12347, no gene assigned.
- metacyc:ATP + metacyc:DIACYLGLYCEROL -> metacyc:L-PHOSPHATIDATE + metacyc:ADP + metacyc:PROTON in the cell. metacyc:DIACYLGLYKIN-RXN, no gene assigned.
- 2 metacyc:D-Galactosyl-12-diacyl-glycerols <-> metacyc:Galactosyl-galactosyl-diacyl-glycerols + metacyc:DIACYLGLYCEROL in the cell. metacyc:RXN-9977, no gene assigned.
- metacyc:DIACYLGLYCEROL + metacyc:ACYL-COA -> metacyc:CO-A + metacyc:Triacylglycerols in the cell. metacyc:DIACYLGLYCEROL-O-ACYLTRANSFERASE-RXN, no gene assigned.
- metacyc:WATER + metacyc:D-MYO-INOSITOL-34-BISPHOSPHATE -> metacyc:Pi + metacyc:1-L-MYO-INOSITOL-1-P in the cell. metacyc:RXN-10960, no gene assigned.
- metacyc:WATER + metacyc:CPD-13205 -> 2 metacyc:CELLOBIOSE in the cell. metacyc:RXN-12305, no gene assigned.
- metacyc:OXYGEN-MOLECULE + metacyc:WATER + metacyc:PHENYLETHYLAMINE -> metacyc:AMMONIUM + metacyc:HYDROGEN-PEROXIDE + metacyc:PHENYLACETALDEHYDE in the cell. metacyc:AMINEPHEN-RXN, no gene assigned.
- metacyc:WATER + metacyc:CPDQT-520 -> metacyc:Pi + metacyc:CPD-2183 in the cell. metacyc:RXN-13313, no gene assigned.
- metacyc:WATER + metacyc:DCTP -> metacyc:PROTON + metacyc:DCMP + metacyc:PPI in the cell. metacyc:DCTP-PYROPHOSPHATASE-RXN, no gene assigned.
- metacyc:WATER + metacyc:General-Protein-Substrates -> metacyc:Peptides-holder in the cell. metacyc:3.4.21.50-RXN, no gene assigned.
- metacyc:WATER + metacyc:MALEAMATE -> metacyc:AMMONIUM + metacyc:MALEATE in the cell. metacyc:RXN-646, no gene assigned.
- metacyc:CPD-13014 + metacyc:WATER -> metacyc:PROTON + metacyc:CPD-13040 + metacyc:BUTYRIC_ACID in the cell. metacyc:RXN-12086, no gene assigned.
- metacyc:Limonene-1-2-epoxides + metacyc:WATER <-> metacyc:Limonene-1-2-diols in the cell. metacyc:RXN-9412, no gene assigned.
- metacyc:Methyl-Jasmonates + metacyc:WATER -> metacyc:Jasmonic-Acids + metacyc:PROTON + metacyc:METOH in the cell. metacyc:RXN-10767, no gene assigned.
- metacyc:WATER + metacyc:Dietary-retinyl-esters -> metacyc:Long-Chain-Fatty-Acids + metacyc:CPD-13524 + metacyc:PROTON in the cell. metacyc:RXN-12579, no gene assigned.
- metacyc:Donor-H2 + metacyc:CPD-13524 -> metacyc:CPD-7247 + metacyc:Acceptor in the cell. metacyc:1.3.99.23-RXN, no gene assigned.
- metacyc:WATER + metacyc:3-KETOLACTOSE -> metacyc:CPD-1242 + metacyc:GLC in the cell. metacyc:KETOLACTOSE-RXN, no gene assigned.
- metacyc:WATER + metacyc:CPD-14594 -> metacyc:GLC + metacyc:LINAMARIN in the cell. metacyc:RXN-13602, no gene assigned.
- metacyc:NAD + metacyc:WATER + metacyc:SACCHAROPINE -> metacyc:PROTON + metacyc:NADH + metacyc:LYS + metacyc:2-KETOGLUTARATE in the cell. metacyc:1.5.1.7-RXN, no gene assigned.
- metacyc:OXYGEN-MOLECULE + metacyc:2-KETOGLUTARATE + metacyc:CPD-206 -> metacyc:2-HYDROXYPHYTANOYL-COA + metacyc:SUC + metacyc:CARBON-DIOXIDE in the cell. metacyc:1.14.11.18-RXN, no gene assigned.
- metacyc:OXYGEN-MOLECULE + metacyc:2-KETOGLUTARATE + metacyc:NARINGENIN-CMPD -> metacyc:DIHYDROKAEMPFEROL-CMPD + metacyc:CARBON-DIOXIDE + metacyc:SUC in the cell. metacyc:NARINGENIN-3-DIOXYGENASE-RXN, no gene assigned.
- metacyc:OXYGEN-MOLECULE + metacyc:2-KETOGLUTARATE + metacyc:CPD-474 -> metacyc:CPD-520 + metacyc:SUC + metacyc:WATER + metacyc:CARBON-DIOXIDE in the cell. metacyc:RXN-527, no gene assigned.
- metacyc:WATER + metacyc:N-ACETYL-9-O-ACETYLNEURAMINATE -> metacyc:N-ACETYLNEURAMINATE + metacyc:PROTON + metacyc:ACET in the cell. metacyc:RXN-13182, no gene assigned.
- metacyc:WATER + metacyc:GLC-D-LACTONE -> metacyc:GLUCONATE + metacyc:PROTON in the cell. metacyc:GLUCONOLACT-RXN, no gene assigned.
- metacyc:NAD + metacyc:IMIDAZOLE_ACETALDEHYDE + metacyc:WATER -> 2 metacyc:PROTON + metacyc:4-IMIDAZOLEACETATE + metacyc:NADH in the cell. metacyc:RXN-10089, no gene assigned.
- metacyc:N-ACETYL-O-ACETYLNEURAMINATE + metacyc:WATER -> metacyc:N-ACETYLNEURAMINATE + metacyc:PROTON + metacyc:ACET in the cell. metacyc:SIALATE-O-ACETYLESTERASE-RXN, no gene assigned.
- metacyc:Glucosyl-acyl-sphingosines + metacyc:WATER -> metacyc:N-Acylsphingosine + metacyc:GLC in the cell. metacyc:GLUCOSYLCERAMIDASE-RXN, no gene assigned.
- metacyc:Sphingomyelins + metacyc:WATER -> metacyc:Ceramides + metacyc:PROTON + metacyc:PHOSPHORYL-CHOLINE in the cell. metacyc:SPHINGOMYELIN-PHOSPHODIESTERASE-RXN, no gene assigned.
- metacyc:Beta-D-glucan-w-C-3-substitution + metacyc:WATER -> metacyc:Beta-D-Glucans in the cell. metacyc:3.2.1.6-RXN, no gene assigned.
- metacyc:NAD + metacyc:SUCC-S-ALD + metacyc:WATER -> 2 metacyc:PROTON + metacyc:SUC + metacyc:NADH in the cell. metacyc:SUCCINATE-SEMIALDEHYDE-DEHYDROGENASE-RXN, no gene assigned.
- 3 metacyc:WATER + 2 metacyc:CPD-12259 -> metacyc:UNDECAPRENYL-DIPHOSPHATE + metacyc:PROTON + metacyc:CPD-12230 + 4 metacyc:D-ALANINE in the cell. metacyc:RXN-11065, no gene assigned.
- metacyc:2-METHYL-3-PHYTYL-14-NAPHTHOQUINONE + metacyc:WATER + metacyc:OXIDIZED-DITHIOTHREITOL <-> metacyc:DITHIOTHREITOL + metacyc:23-EPOXY-23-DIHYDRO-2-METHYL-14-NAPHTHOQ in the cell. metacyc:1.1.4.1-RXN, no gene assigned.
- metacyc:WATER + metacyc:ALPHA-MALTOSE -> 2 metacyc:ALPHA-GLUCOSE in the cell. metacyc:RXN-2141, no gene assigned.
- metacyc:WATER + metacyc:CHOCOLA_A -> metacyc:CPD-13524 + metacyc:PALMITATE + metacyc:PROTON in the cell. metacyc:3.1.1.64-RXN, no gene assigned.
- metacyc:WATER + metacyc:Beta-Lactams -> metacyc:CPD-8550 in the cell. metacyc:BETA-LACTAMASE-RXN, no gene assigned.
- metacyc:N-ACETYL-D-GALACTOSALAMINYL-R + metacyc:WATER -> metacyc:Glycans + metacyc:CPD-12557 in the cell. metacyc:RXN-11622, no gene assigned.
- metacyc:General-Protein-Substrates + metacyc:WATER -> metacyc:Peptides-holder in the cell. metacyc:3.4.22.34-RXN, no gene assigned.
- 2 metacyc:WATER + metacyc:RNASE-III-MRNA-PROCESSING-SUBSTRATE -> metacyc:RNASE-III-PROCESSING-PRODUCT-MRNA + 2 metacyc:ssRNAs in the cell. metacyc:3.1.26.3-RXN, no gene assigned.
- metacyc:ALPHA-RIBAZOLE-5-P + metacyc:WATER -> metacyc:ALPHA-RIBAZOLE + metacyc:Pi in the cell. metacyc:RIBAZOLEPHOSPHAT-RXN, no gene assigned.
- 2 metacyc:WATER + metacyc:TTP -> 2 metacyc:PROTON + 2 metacyc:Pi + metacyc:TMP in the cell. metacyc:RXN-14200, no gene assigned.
- metacyc:WATER + metacyc:big-endothelin -> metacyc:endothelin-1 + metacyc:Peptides-holder in the cell. metacyc:3.4.24.71-RXN, no gene assigned.
- metacyc:WATER + metacyc:CPD-13174 -> metacyc:PROTON + metacyc:CPD-13172 + metacyc:CPD-173 in the cell. metacyc:RXN-12252, no gene assigned.
- metacyc:WATER + metacyc:DGTP -> metacyc:PROTON + metacyc:PPI + metacyc:DGMP in the cell. metacyc:RXN0-385, no gene assigned.
- metacyc:CPD-12327 + metacyc:WATER <-> metacyc:BUTYRAMIDE in the cell. metacyc:RXN-14726, no gene assigned.
- metacyc:WATER + metacyc:INDOLEYL-CPD -> metacyc:CPD-237 in the cell. metacyc:RXN-7567, no gene assigned.
- metacyc:WATER + metacyc:ALLANTOATE -> metacyc:CPD-1091 + metacyc:UREA in the cell. metacyc:ALLANTOICASE-RXN, no gene assigned.
- metacyc:WATER + metacyc:MELIBIOSE -> metacyc:ALPHA-D-GALACTOSE + metacyc:GLC in the cell. metacyc:ALPHAGALACTOSID-RXN, no gene assigned.
- metacyc:NAD + metacyc:WATER + metacyc:4-AMINO-BUTYRALDEHYDE -> 2 metacyc:PROTON + metacyc:4-AMINO-BUTYRATE + metacyc:NADH in the cell. metacyc:AMINOBUTDEHYDROG-RXN, no gene assigned.
- 2 metacyc:WATER + metacyc:CPD-13378 -> 2 metacyc:GALACTOSE + metacyc:CPD-13375 in the cell. metacyc:RXN-12400, no gene assigned.
- metacyc:TTP + metacyc:WATER -> metacyc:PROTON + metacyc:Pi + metacyc:TDP in the cell. metacyc:THYMIDINE-TRIPHOSPHATASE-RXN, no gene assigned.
- metacyc:WATER + metacyc:Keratan-sulfate-NAcGlcN6S -> metacyc:PROTON + metacyc:SULFATE + metacyc:Keratan-sulfate-NAcGlc in the cell. metacyc:RXN-11570, no gene assigned.
- metacyc:3-OXOADIPATE-ENOL-LACTONE + metacyc:WATER -> metacyc:3-KETO-ADIPATE + metacyc:PROTON in the cell. metacyc:3-OXOADIPATE-ENOL-LACTONASE-RXN, no gene assigned.
- metacyc:WATER + 4 metacyc:PORPHOBILINOGEN -> metacyc:HYDROXYMETHYLBILANE + 4 metacyc:AMMONIUM in the cell. metacyc:OHMETHYLBILANESYN-RXN, no gene assigned.
- metacyc:HYDROXYMETHYLBILANE -> metacyc:UROPORPHYRINOGEN-III + metacyc:WATER in the cell. metacyc:UROGENIIISYN-RXN, no gene assigned.
- metacyc:WATER + metacyc:FRUCTOSE-16-DIPHOSPHATE -> metacyc:FRUCTOSE-6P + metacyc:Pi in the cell. metacyc:F16BDEPHOS-RXN, no gene assigned.
- metacyc:ATP + metacyc:FRUCTOSE-6P -> metacyc:PROTON + metacyc:ADP + metacyc:FRUCTOSE-16-DIPHOSPHATE in the cell. metacyc:6PFRUCTPHOS-RXN, no gene assigned.
- metacyc:WATER + metacyc:PHOSPHATIDYLCHOLINE -> metacyc:2-Lysophosphatidylcholines + metacyc:LINOLENIC_ACID in the cell. metacyc:RXN-1501, no gene assigned.
- metacyc:WATER + metacyc:Oligonucleotides -> metacyc:Nucleoside-Monophosphates + metacyc:Oligonucleotides in the cell. metacyc:3.1.4.1-RXN, no gene assigned.
- metacyc:UTP + metacyc:WATER -> metacyc:PROTON + metacyc:Pi + metacyc:UDP in the cell. metacyc:RXN-12196, no gene assigned.
- metacyc:HCO3 + 2 metacyc:ATP + metacyc:WATER + metacyc:GLN -> 2 metacyc:PROTON + metacyc:Pi + 2 metacyc:ADP + metacyc:CARBAMOYL-P + metacyc:GLT in the cell. metacyc:CARBPSYN-RXN, no gene assigned.
- metacyc:Phospholipids + metacyc:WATER + metacyc:ATP -> metacyc:Phospholipids + metacyc:PROTON + metacyc:Pi + metacyc:ADP in the cell. metacyc:3.6.3.1-RXN, no gene assigned.
- metacyc:WATER + metacyc:CPD1G-771 -> metacyc:Pi + metacyc:CPD1G-1345 in the cell. metacyc:RXN1G-1436, no gene assigned.
- metacyc:WATER + metacyc:CPD1G-774 -> metacyc:Pi + metacyc:CPD1G-1354 in the cell. metacyc:RXN1G-1439, no gene assigned.
- metacyc:WATER + metacyc:CPD1G-768 -> metacyc:Pi + metacyc:CPD1G-1344 in the cell. metacyc:RXN1G-1435, no gene assigned.
- metacyc:WATER + metacyc:CPD1G-773 -> metacyc:Pi + metacyc:CPD1G-1353 in the cell. metacyc:RXN1G-1438, no gene assigned.
- metacyc:WATER + metacyc:CPD1G-772 -> metacyc:Pi + metacyc:CPD1G-1346 in the cell. metacyc:RXN1G-1437, no gene assigned.
- metacyc:OXYGEN-MOLECULE + metacyc:CPD-695 + metacyc:2-KETOGLUTARATE -> metacyc:CPD-10332 + metacyc:SUC + metacyc:CARBON-DIOXIDE in the cell. metacyc:RXN1F-167, no gene assigned.
- metacyc:PROCOLLAGEN-L-PROLINE + metacyc:2-KETOGLUTARATE + metacyc:OXYGEN-MOLECULE -> metacyc:CPD-6321 + metacyc:SUC + metacyc:CARBON-DIOXIDE in the cell. metacyc:1.14.11.2-RXN, no gene assigned.
- metacyc:TAURINE + metacyc:2-KETOGLUTARATE + metacyc:OXYGEN-MOLECULE -> metacyc:PROTON + metacyc:SO3 + metacyc:SUC + metacyc:CPD-1772 + metacyc:CARBON-DIOXIDE in the cell. metacyc:RXN0-299, no gene assigned.
- metacyc:OXYGEN-MOLECULE + metacyc:2-KETOGLUTARATE + metacyc:CPD1F-97 -> metacyc:CPD1F-120 + metacyc:SUC + metacyc:WATER + metacyc:CARBON-DIOXIDE in the cell. metacyc:RXN1F-163, no gene assigned.
- metacyc:OXYGEN-MOLECULE + metacyc:CPD1F-96 + metacyc:2-KETOGLUTARATE -> metacyc:PROTON + metacyc:CPD1F-140 + metacyc:SUC + 2 metacyc:CARBON-DIOXIDE in the cell. metacyc:RXN1F-169, no gene assigned.
- metacyc:CPD-13008 + metacyc:Donor-H2 -> metacyc:Acceptor + metacyc:PROTON + metacyc:CPD-13010 + metacyc:CPD-387 in the cell. metacyc:RXN-12037, no gene assigned.
- metacyc:9-cis-Epoxycarotenoids + metacyc:OXYGEN-MOLECULE -> metacyc:CPD-7279 + metacyc:12-apo-Carotenals in the cell. metacyc:RXN-7973, no gene assigned.
- metacyc:OXYGEN-MOLECULE + metacyc:CPD-356 -> metacyc:HYDROGEN-PEROXIDE + metacyc:CPD-1789 in the cell. metacyc:1.1.3.37-RXN, no gene assigned.
- metacyc:CYS + metacyc:OXYGEN-MOLECULE -> metacyc:PROTON + metacyc:3-SULFINOALANINE in the cell. metacyc:CYSTEINE-DIOXYGENASE-RXN, no gene assigned.
- metacyc:CPD-11521 + metacyc:OXYGEN-MOLECULE -> metacyc:CPD-11522 + metacyc:HYDROGEN-PEROXIDE in the cell. metacyc:RXN-10706, no gene assigned.
- 3 metacyc:OXYGEN-MOLECULE + metacyc:PROTOPORPHYRINOGEN -> 3 metacyc:HYDROGEN-PEROXIDE + metacyc:PROTOPORPHYRIN_IX in the cell. metacyc:PROTOPORGENOXI-RXN, no gene assigned.
- metacyc:OXYGEN-MOLECULE + metacyc:CPD-15637 -> metacyc:HYDROGEN-PEROXIDE + metacyc:CPD-15666 in the cell. metacyc:RXN-14771, no gene assigned.
- metacyc:CPD-11517 + metacyc:OXYGEN-MOLECULE -> metacyc:HYDROGEN-PEROXIDE + metacyc:CPD-11518 in the cell. metacyc:RXN-10696, no gene assigned.
- metacyc:OXYGEN-MOLECULE + metacyc:CPD-239 -> metacyc:PROTON + metacyc:HYPOTAURINE in the cell. metacyc:CYSTEAMINE-DIOXYGENASE-RXN, no gene assigned.
- metacyc:NICOTINE + metacyc:NADPH + metacyc:OXYGEN-MOLECULE -> metacyc:NADP + metacyc:WATER + metacyc:CPD-2743 in the cell. metacyc:RXN66-81, no gene assigned.
- metacyc:OXYGEN-MOLECULE + metacyc:ACYL-COA -> metacyc:HYDROGEN-PEROXIDE + metacyc:TRANS-D2-ENOYL-COA in the cell. metacyc:ACYL-COA-OXIDASE-RXN, no gene assigned.
- metacyc:CPD-15684 + metacyc:OXYGEN-MOLECULE -> metacyc:HYDROGEN-PEROXIDE + metacyc:CPD-15685 in the cell. metacyc:RXN-14796, no gene assigned.
- metacyc:OXYGEN-MOLECULE + metacyc:CPD-17385 -> metacyc:CPD-17386 + metacyc:HYDROGEN-PEROXIDE in the cell. metacyc:RXN-16134, no gene assigned.
- metacyc:Sulfatase-L-cysteine + metacyc:OXYGEN-MOLECULE + 2 metacyc:Thiols -> metacyc:Protein-formylglycine + metacyc:Disulfides + metacyc:HS + metacyc:WATER in the cell. metacyc:RXN-16226, no gene assigned.
- metacyc:OXYGEN-MOLECULE + 2 metacyc:Sulfhydryls -> metacyc:HYDROGEN-PEROXIDE + metacyc:CPD-8529 in the cell. metacyc:THIOL-OXIDASE-RXN, no gene assigned.
- metacyc:cis-5-enoyl-CoA + metacyc:OXYGEN-MOLECULE -> metacyc:trans-2-cis-5-dienoyl-CoA + metacyc:HYDROGEN-PEROXIDE in the cell. metacyc:RXN-12518, no gene assigned.
- metacyc:L-DIHYDROXY-PHENYLALANINE + 0.5 metacyc:OXYGEN-MOLECULE -> metacyc:WATER + metacyc:DOPAQUINONE in the cell. metacyc:RXN-13061, no gene assigned.
- metacyc:CPD-7424 + metacyc:OXYGEN-MOLECULE -> metacyc:CPD1F-4 + metacyc:CPD-7279 in the cell. metacyc:RXN-698, no gene assigned.
- metacyc:12-BIS4-HYDROXY-3-METHOXYPHENYLETHYLE + metacyc:OXYGEN-MOLECULE -> 2 metacyc:VANILLIN in the cell. metacyc:LIGNOSTILBENE-ALPHA-BETA-DIOXYGENASE-RXN, no gene assigned.
- metacyc:CPD-15436 + metacyc:OXYGEN-MOLECULE -> metacyc:HYDROGEN-PEROXIDE + metacyc:CPD0-1162 in the cell. metacyc:RXN-14576, no gene assigned.
- metacyc:OXYGEN-MOLECULE + metacyc:PYRIDOXINE-5P -> metacyc:HYDROGEN-PEROXIDE + metacyc:PYRIDOXAL_PHOSPHATE in the cell. metacyc:PNPOXI-RXN, no gene assigned.
- metacyc:OXYGEN-MOLECULE + metacyc:CPD-7196 -> metacyc:CPD-7280 + metacyc:CPD-7279 in the cell. metacyc:RXN-7974, no gene assigned.
- 0.5 metacyc:OXYGEN-MOLECULE + metacyc:TYR -> metacyc:L-DIHYDROXY-PHENYLALANINE in the cell. metacyc:RXN-5861, no gene assigned.
- metacyc:CPD-11525 + metacyc:OXYGEN-MOLECULE -> metacyc:CPD-11526 + metacyc:HYDROGEN-PEROXIDE in the cell. metacyc:RXN-10707, no gene assigned.
- metacyc:CPD-15651 + metacyc:OXYGEN-MOLECULE -> metacyc:HYDROGEN-PEROXIDE + metacyc:CPD-15675 in the cell. metacyc:RXN-14785, no gene assigned.
- metacyc:TYR + metacyc:OXYGEN-MOLECULE -> metacyc:DOPAQUINONE + metacyc:WATER in the cell. metacyc:MONOPHENOL-MONOOXYGENASE-RXN, no gene assigned.